Thiamine metabolism in Staphylococcus aureus M0536
Subsystem of AGORA2 Staphylococcus aureus M0536, a genome-scale metabolic model of Staphylococcus aureus M0536, version 2.01. It holds 12 reactions and 9 genes.

- 5-amino-1-(5-phospho-D-ribosyl)imidazole + H2O => 4-Amino-5-hydroxymethyl-2-methylpyrimidine + glycolaldehyde + 0.5 O2 + phosphate in the cytosol. 4-amino-5-hydroxymethyl-2-methylpyrimidine synthetase, no gene assigned.
- 4-Amino-5-hydroxymethyl-2-methylpyrimidine + ATP => 4-Amino-2-methyl-5-phosphomethylpyrimidine + ADP + H+ in the cytosol. hydroxymethylpyrimidine kinase (ATP) (EC 2.7.1.49), encoded by U1Q_RS14190.
- 4-Amino-2-methyl-5-phosphomethylpyrimidine + ATP => 2-Methyl-4-amino-5-hydroxymethylpyrimidine diphosphate + ADP in the cytosol. phosphomethylpyrimidine kinase (EC 2.7.4.7), encoded by 1158684.3.2017_18.peg.
- 2-Methyl-4-amino-5-hydroxymethylpyrimidine diphosphate + 4-Methyl-5-(2-phosphoethyl)-thiazole + H+ => Diphosphate + Thiamin monophosphate in the cytosol. thiamine-phosphate diphosphorylase (EC 2.5.1.3), encoded by U1Q_RS14180.
- H2O + Thiamin monophosphate => phosphate + Thiamin in the cytosol. Thiamin Phosphatase (EC 3.1.3.1, 3.1.3.100, 3.1.3.2), no gene assigned.
- ATP + Thiamin => AMP + H+ + Thiamine diphosphate in the cytosol. Thiamin Pyrophosphokinase (Ec 2.7.6.2), encoded by U1Q_RS09835.
- H2O + Thiamin => 4-Amino-5-hydroxymethyl-2-methylpyrimidine + 4-Methyl-5-(2-hydroxyethyl)-thiazole + H+ in the cytosol. thiaminase (EC 3.5.99.2), encoded by U1Q_RS14195.
- 4-Methyl-5-(2-hydroxyethyl)-thiazole + ATP => 4-Methyl-5-(2-phosphoethyl)-thiazole + ADP + H+ in the cytosol. hydroxyethylthiazole kinase (EC 2.7.1.50), encoded by U1Q_RS14185.
- 2-Methyl-4-amino-5-hydroxymethylpyrimidine diphosphate + 4-Methyl-5-[2-(phosphonooxy)ethyl]-1,3-thiazole-2-carboxylate + 2 H+ <=> CO2 + Diphosphate + Thiamin monophosphate in the cytosol. Thiamine-phosphate diphosphorylase, encoded by 1158684.3.2015_5.peg.
- 5-amino-1-(5-phospho-D-ribosyl)imidazole + H2O + NAD+ => 4-Amino-2-methyl-5-phosphomethylpyrimidine + 2 Formate + 3 H+ + NADH in the cytosol. 4-amino-2-methyl-5-phosphomethylpyrimidine synthetase, no gene assigned.
- Adenylyl-[ThiS protein] + S-sulfanylcysteine-[IscS protein] + NADPH <=> AMP + HS-[IscS protein] + NADP+ + Thiocarboxy-[ThiS protein] in the cytosol. tRNA uracil 4-sulfurtransferase, encoded by 1158684.3.1659_21.peg.
- ATP + L-cysteine + 1-deoxy-D-xylulose 5-phosphate + L-tyrosine => 4-Hydroxy-benzyl alcohol + 4-Methyl-5-(2-phosphoethyl)-thiazole + L-alanine + AMP + CO2 + H2O + H+ + Diphosphate in the cytosol. thiazole phosphate synthesis, encoded by U1Q_RS11795 and unknown genes.